One subsystem of Mada106 (Talon-Jost/SynCom), a genome-scale metabolic model of an organism or community that the file does not name: 5 reactions and 4 genes.

1. (S)-malate:NAD+ oxidoreductase (decarboxylating), EC 1.1.1.38
   NAD + L-Malate → CO2 + Pyruvate + NADH  (cytosol)
   Genes: gnl_DSMZ_unitig_0_quiver_consensus_133053_134234 or gnl_DSMZ_unitig_0_quiver_consensus_768459_769583

2. oxaloacetate carboxy-lyase (pyruvate-forming), EC 1.1.1.38
   H+ + Oxaloacetate → CO2 + Pyruvate  (cytosol)
   Genes: gnl_DSMZ_unitig_0_quiver_consensus_1919653_1923021 or gnl_DSMZ_unitig_0_quiver_consensus_133053_134234 or gnl_DSMZ_unitig_0_quiver_consensus_768459_769583

3. Acetate:CoA ligase (AMP-forming), EC 6.2.1.1
   ATP + CoA + Acetate → PPi + H+ + AMP + Acetyl-CoA  (cytosol)
   Genes: gnl_DSMZ_unitig_0_quiver_consensus_2694344_2696239

4. ATP:acetate adenylyltransferase, EC 6.2.1.1
   ATP + Acetate → PPi + Acetyl adenylate  (cytosol)
   Genes: gnl_DSMZ_unitig_0_quiver_consensus_2694344_2696239

5. acetyl adenylate:CoA acetyltransferase, EC 6.2.1.1
   CoA + Acetyl adenylate → H+ + AMP + Acetyl-CoA  (cytosol)
   Genes: gnl_DSMZ_unitig_0_quiver_consensus_2694344_2696239

Subsystem: chitin degradation to ethanol